Lactobacillus plantarum strain RI-191 (Tjmoutinho/Lactobacillus): Taurine and hypotaurine metabolism
Organism: Lactiplantibacillus plantarum
3 reactions and 6 genes.
The model file names no subsystems; reactions are grouped by the subsystem or pathway that their identifiers have in BiGG, VMH, KEGG or MetaCyc, so a group may be only a fragment of its pathway.

1. ATP:acetate phosphotransferase (rxn00225_c), EC 2.7.2.1, 2.7.2.15
   ATP + Acetate <=> ADP + Acetylphosphate  (cytosol)
   Genes: 1590_._621_._peg_._1222 or 1590_._621_._peg_._1306 or 1590_._621_._peg_._1415

2. acetyl-CoA:phosphate acetyltransferase (rxn00173_c), EC 2.3.1.8
   Phosphate + Acetyl-CoA <=> CoA + Acetylphosphate  (cytosol)
   Genes: 1590_._621_._peg_._2210

3. L-arginine:taurine amidinotransferase (rxn14301_c), EC 2.1.4.1
   L-Arginine + Taurine <=> Ornithine + Taurocyamine  (cytosol)
   Genes: 1590_._621_._peg_._1779 or 1590_._621_._peg_._297